189518.3 (emmamglass/PATHGENN): Steroid degradation
Organism: Leptospira interrogans serovar Lai str. 56601
3 reactions and 5 genes.
The model file names no subsystems; reactions are grouped by the subsystem or pathway that their identifiers have in BiGG, VMH, KEGG or MetaCyc, so a group may be only a fragment of its pathway.
Identifiers like lil:LA_3999 are KEGG genes, often of other species, which seem to stand in for this genome's matching genes.

- Cholesterol + O2 → Cholestenone + H2O2 in the cytosol. Cholesterol:oxygen oxidoreductase (EC 1.1.3.6), encoded by lil:LA_3999 or lil:LA_3998 or lil:LA_4009.
- NAD + Cholesterol ⇌ NADH + H+ + Cholestenone in the cytosol. Cholesterol:Nad+ 3-Oxidoreductase (EC 1.1.1.145, 5.3.3.1), encoded by mhad:B586_07090.
- 3-HSA + O2 + FMNH2 → 3,4-Dihydroxy-9,10-secoandrosta-1,3,5(10)-triene-9,17-dione + H2O + FMN in the cytosol. 3-Hydroxy-9,10-Secoandrosta-1,3,5(10)-Triene-9,17-Dione,Fmnh2:Oxygen Oxidoreductase (EC 1.14.14.12), encoded by fre:Franean1_6241.

Genes: lil:LA_3999, lil:LA_3998, lil:LA_4009, fre:Franean1_6241, mhad:B586_07090